Citric Acid Cycle in an organism or community that the file does not name
Subsystem of lane122s000601_bin.2.o (franciscozorrilla/soil_auxo), a genome-scale metabolic model of an organism or community that the file does not name. It holds 7 reactions and 10 genes.
The model file names no subsystems; reactions are grouped by the subsystem or pathway that their identifiers have in BiGG, VMH, KEGG or MetaCyc, so a group may be only a fragment of its pathway.

reaction | equation | compartment | EC | gene rule | PMID
Aconitate hydratase | Citrate <=> Isocitrate | cytosol | 4.2.1.3 | k141_445992_flag_1_multi_2_0000_len_1885_2 | -
Isocitrate dehydrogenase (NADP) | Isocitrate + Nicotinamide adenine dinucleotide phosphate <=> 2-Oxoglutarate + CO2 + Nicotinamide adenine dinucleotide phosphate - reduced | cytosol | 1.1.1.42 | k141_200009_flag_1_multi_4_0000_len_3354_3 | -
2-Oxogluterate dehydrogenase | 2-Oxoglutarate + Coenzyme A + Nicotinamide adenine dinucleotide => CO2 + Nicotinamide adenine dinucleotide - reduced + Succinyl-CoA | cytosol | 1.2.1.52, 1.2.4.2, 1.8.1.4, 2.3.1.61 | k141_600988_flag_1_multi_4_0000_len_3723_2 or k141_645806_flag_1_multi_4_0000_len_3542_3 or (k141_615021_flag_1_multi_3_0000_len_1591_1 and k141_645806_flag_1_multi_4_0000_len_3542_4) | -
2 oxoglutarate decarboxylase | 2-Oxoglutarate + H+ => CO2 + Succinic semialdehyde | cytosol | 4.1.1.71 | k141_373822_flag_1_multi_4_0000_len_4692_1 | -
Fumarate reductase | 2-Demethylmenaquinol 8 + Fumarate => 2-Demethylmenaquinone 8 + Succinate | cytosol | 1.3.99.1 | - | -
Fumarase | Fumarate + H2O <=> L-Malate | cytosol | 4.2.1.2 | k141_656567_flag_1_multi_5_0000_len_2474_1 | -
Malate dehydrogenase | L-Malate + Nicotinamide adenine dinucleotide <=> H+ + Nicotinamide adenine dinucleotide - reduced + Oxaloacetate | cytosol | 1.1.1.299, 1.1.1.37 | k141_545267_flag_1_multi_4_0000_len_7107_6 or k141_57715_flag_1_multi_3_0000_len_3756_2 | -

Genes: k141_445992_flag_1_multi_2_0000_len_1885_2, k141_600988_flag_1_multi_4_0000_len_3723_2, k141_645806_flag_1_multi_4_0000_len_3542_3, k141_615021_flag_1_multi_3_0000_len_1591_1, k141_645806_flag_1_multi_4_0000_len_3542_4, k141_656567_flag_1_multi_5_0000_len_2474_1, k141_200009_flag_1_multi_4_0000_len_3354_3, k141_545267_flag_1_multi_4_0000_len_7107_6, k141_57715_flag_1_multi_3_0000_len_3756_2, k141_373822_flag_1_multi_4_0000_len_4692_1